A KEGG organism pathway
Organism: Parazoarcus communis (Prokaryotes > Bacteria > Betaproteobacteria > Parazoarcus) (part 4 of 9)
Projected from a reference pathway through KEGG orthologs, so not all of it need apply to this organism.

Reaction sequence 39
Step 2: [Lipoyl-carrier protein E2]-N6-octanoyl-L-lysine <=> Enzyme N6-(dihydrolipoyl)lysine. [Lipoyl-carrier protein E2]-N6-octanoyl-L-lysine + [Fe-S] cluster scaffold protein carrying a [4Fe-4S]2+ cluster + 2 S-Adenosyl-L-methionine + 2 Reduced [2Fe-2S] ferredoxin + 8 H+ <=> Enzyme N6-(dihydrolipoyl)lysine + [Fe-S] cluster scaffold protein + 2 Hydrogen sulfide + 4 Fe2+ + 2 L-Methionine + 2 5'-Deoxyadenosine + 2 Oxidized [2Fe-2S] ferredoxin (R12423, EC 2.8.1.8). Catalysed by lipoyl synthase: lipA (CEW83_15245).
Step 3: From the substrate of step 1: Octanoyl-[acp] <=> [Glycine cleavage system H]-N6-octanoyl-L-lysine. Octanoyl-[acp] + Glycine cleavage system H <=> [Glycine cleavage system H]-N6-octanoyl-L-lysine + Acyl-carrier protein (R12428, EC 2.3.1.181). Catalysed by lipoyl(octanoyl) transferase: CEW83_15240.
Step 4: [Glycine cleavage system H]-N6-octanoyl-L-lysine <=> Dihydrolipoylprotein. [Glycine cleavage system H]-N6-octanoyl-L-lysine + [Fe-S] cluster scaffold protein carrying a [4Fe-4S]2+ cluster + 2 S-Adenosyl-L-methionine + 2 Reduced [2Fe-2S] ferredoxin + 8 H+ <=> Dihydrolipoylprotein + [Fe-S] cluster scaffold protein + 2 Hydrogen sulfide + 4 Fe2+ + 2 L-Methionine + 2 5'-Deoxyadenosine + 2 Oxidized [2Fe-2S] ferredoxin (R12424, EC 2.8.1.8). Catalysed by lipoyl synthase: lipA.

Reaction sequence 40
Step 1: GMP <=> Guanosine. GMP + H2O <=> Guanosine + Orthophosphate (R01227, EC 3.1.3.5). Catalysed by 5'/3'-nucleotidase: CEW83_00800.
Step 2: Guanosine <=> Guanine. Guanosine + Orthophosphate <=> Guanine + alpha-D-Ribose 1-phosphate (R02147, EC 2.4.2.1). Catalysed by purine-nucleoside/S-methyl-5'-thioadenosine phosphorylase / adenosine deaminase: CEW83_00260; purine/pyrimidine-nucleoside phosphorylase: CEW83_08015.
Step 3: Guanine <=> Xanthine. Guanine + H2O <=> Xanthine + Ammonia (R01676, EC 3.5.4.3). Catalysed by guanine deaminase: guaD (CEW83_08480).
Step 4: Xanthine <=> Urate. Reaction R02103 (xdhA, xdhB), as in step 7 of reaction sequence 23.

Reaction sequence 41
Step 1: 3-Phospho-D-glycerate <=> 3-Phosphonooxypyruvate. 3-Phospho-D-glycerate + NAD+ <=> 3-Phosphonooxypyruvate + NADH + H+ (R01513, EC 1.1.1.95). Catalysed by D-3-phosphoglycerate dehydrogenase / 2-oxoglutarate reductase: CEW83_02995.
Step 2: 3-Phosphonooxypyruvate <=> O-Phospho-L-serine. O-Phospho-L-serine + 2-Oxoglutarate <=> 3-Phosphonooxypyruvate + L-Glutamate (R04173, EC 2.6.1.52). Catalysed by phosphoserine aminotransferase: CEW83_00535.
Step 3: O-Phospho-L-serine <=> L-Serine. O-Phospho-L-serine + H2O <=> L-Serine + Orthophosphate (R00582, EC 3.1.3.3). Catalysed by phosphoserine phosphatase: serB (CEW83_04665); phosphoserine / homoserine phosphotransferase: CEW83_17160.

Reaction sequence 42
Step 1: Chorismate <=> Prephenate (R01715, EC 5.4.99.5). Catalysed by chorismate mutase / prephenate dehydratase: pheA (CEW83_00540).
Step 2: Prephenate <=> Phenylpyruvate. Prephenate <=> Phenylpyruvate + H2O + CO2 (R01373, EC 4.2.1.51). Catalysed by chorismate mutase / prephenate dehydratase: pheA.
Step 3: Phenylpyruvate <=> L-Phenylalanine. L-Phenylalanine + 2-Oxoglutarate <=> Phenylpyruvate + L-Glutamate (R00694, EC 2.6.1.57, 2.6.1.9). Catalysed by histidinol-phosphate aminotransferase: CEW83_00545, CEW83_10820; aromatic-amino-acid transaminase: CEW83_04055, CEW83_05630.

Reaction sequence 43
Step 1: Chorismate <=> Prephenate. Reaction R01715 (pheA), as in step 1 of reaction sequence 42.
Step 2: Prephenate <=> 3-(4-Hydroxyphenyl)pyruvate. Prephenate + NAD+ <=> 3-(4-Hydroxyphenyl)pyruvate + CO2 + NADH + H+ (R01728, EC 1.3.1.12). Catalysed by prephenate dehydrogenase: CEW83_00550.
Step 3: 3-(4-Hydroxyphenyl)pyruvate <=> L-Tyrosine. L-Tyrosine + 2-Oxoglutarate <=> 3-(4-Hydroxyphenyl)pyruvate + L-Glutamate (R00734, EC 2.6.1.57, 2.6.1.9). Catalysed by histidinol-phosphate aminotransferase: CEW83_00545, CEW83_10820; aromatic-amino-acid transaminase: CEW83_04055, CEW83_05630.

Reaction sequence 44
Step 1: L-Glutamate <=> L-Glutamyl 5-phosphate. ATP + L-Glutamate <=> ADP + L-Glutamyl 5-phosphate (R00239, EC 2.7.2.11). Catalysed by glutamate 5-kinase: CEW83_10315.
Step 2: L-Glutamyl 5-phosphate <=> L-Glutamate 5-semialdehyde. L-Glutamate 5-semialdehyde + Orthophosphate + NADP+ <=> L-Glutamyl 5-phosphate + NADPH + H+ (R03313, EC 1.2.1.41). Catalysed by glutamate-5-semialdehyde dehydrogenase: CEW83_20285.
Step 3: L-Glutamate 5-semialdehyde <=> (S)-1-Pyrroline-5-carboxylate. L-Glutamate 5-semialdehyde <=> (S)-1-Pyrroline-5-carboxylate + H2O (R03314). Non-enzymatic.
Step 4: (S)-1-Pyrroline-5-carboxylate <=> L-Proline. L-Proline + NADP+ <=> (S)-1-Pyrroline-5-carboxylate + NADPH + H+ (R01251, EC 1.5.1.2). Catalysed by pyrroline-5-carboxylate reductase: CEW83_13345.

Reaction sequence 45
Step 1: alpha-D-Glucose <=> alpha-D-Glucose 6-phosphate. Reaction R01786 (CEW83_09665), as in step 1 of reaction sequence 9.
Step 2: alpha-D-Glucose 6-phosphate <=> D-Glucose 1-phosphate. D-Glucose 1-phosphate <=> alpha-D-Glucose 6-phosphate (R00959, EC 5.4.2.2). Catalysed by phosphomannomutase / phosphoglucomutase: CEW83_10095.
Step 3: D-Glucose 1-phosphate <=> UDP-glucose. UTP + D-Glucose 1-phosphate <=> Diphosphate + UDP-glucose (R00289, EC 2.7.7.9). Catalysed by UTP--glucose-1-phosphate uridylyltransferase: galU (CEW83_04815); UTP---glucose-1-phosphate uridylyltransferase: CEW83_08575.

Reaction sequence 46
Step 1: Nitrate <=> Nitrite. Reaction R00798 (CEW83_05275, CEW83_15790, CEW83_15805), as in step 1 of reaction sequence 22.
Step 2: Nitrite <=> Ammonia. Ammonia + 3 NAD+ + 2 H2O <=> Nitrite + 3 NADH + 3 H+ (R00787, EC 1.7.1.4). Catalysed by nitrite reductase [NAD(P)H] small subunit: nirD (CEW83_19160); nitrite reductase [NAD(P)H] large subunit: CEW83_19155. Alternatively: Ammonia + 3 NADP+ + 2 H2O <=> Nitrite + 3 NADPH + 3 H+ (R00789, EC 1.7.1.4). Catalysed by nitrite reductase [NAD(P)H] small subunit: nirD; nitrite reductase [NAD(P)H] large subunit: CEW83_19155.

Reaction sequence 47
Step 1: Phosphatidate <=> CDP-diacylglycerol. CTP + Phosphatidate <=> Diphosphate + CDP-diacylglycerol (R01799, EC 2.7.7.41). Catalysed by phosphatidate cytidylyltransferase: CEW83_04760.
Step 2: CDP-diacylglycerol <=> Phosphatidylserine. CDP-diacylglycerol + L-Serine <=> CMP + Phosphatidylserine (R01800, EC 2.7.8.8). Catalysed by CDP-diacylglycerol---serine O-phosphatidyltransferase: pssA (CEW83_09015).
Step 3: Phosphatidylserine <=> Phosphatidylethanolamine. Phosphatidylserine <=> Phosphatidylethanolamine + CO2 (R02055, EC 4.1.1.65). Catalysed by phosphatidylserine decarboxylase: psd (CEW83_13780).

Reaction sequence 48
Step 1: Carbamoyl phosphate + L-Ornithine <=> L-Citrulline. Carbamoyl phosphate + L-Ornithine <=> Orthophosphate + L-Citrulline (R01398, EC 2.1.3.3). Catalysed by ornithine carbamoyltransferase: argF (CEW83_08030).
Step 2: L-Citrulline + L-Aspartate <=> N-(L-Arginino)succinate. ATP + L-Citrulline + L-Aspartate <=> AMP + Diphosphate + N-(L-Arginino)succinate (R01954, EC 6.3.4.5). Catalysed by argininosuccinate synthase: CEW83_08025.
Step 3: N-(L-Arginino)succinate <=> L-Arginine + Fumarate. N-(L-Arginino)succinate <=> Fumarate + L-Arginine (R01086, EC 4.3.2.1). Catalysed by argininosuccinate lyase: argH (CEW83_19380).

Reaction sequence 49
Step 1: D-Fructose 6-phosphate <=> D-Mannose 6-phosphate. D-Mannose 6-phosphate <=> D-Fructose 6-phosphate (R00772, EC 5.3.1.8). Catalysed by mannose-1-phosphate guanylyltransferase / mannose-6-phosphate isomerase: CEW83_08495, CEW83_08600.
Step 2: D-Mannose 6-phosphate <=> D-Mannose 1-phosphate (R01818, EC 5.4.2.8). Catalysed by phosphomannomutase / phosphoglucomutase: CEW83_10095.
Step 3: D-Mannose 1-phosphate <=> GDP-mannose. GTP + D-Mannose 1-phosphate <=> Diphosphate + GDP-mannose (R00885, EC 2.7.7.13). Catalysed by mannose-1-phosphate guanylyltransferase / mannose-6-phosphate isomerase: CEW83_08495, CEW83_08600.

Reaction sequence 50
Step 1: L-Serine <=> O-Acetyl-L-serine. L-Serine + Acetyl-CoA <=> O-Acetyl-L-serine + CoA (R00586, EC 2.3.1.30). Catalysed by serine O-acetyltransferase: cysE (CEW83_04910), cysE (CEW83_19550), CEW83_19915.
Step 2: O-Acetyl-L-serine + Hydrogen sulfide <=> L-Cysteine. O-Acetyl-L-serine + Hydrogen sulfide <=> L-Cysteine + Acetate (R00897, EC 2.5.1.47). Catalysed by cysteine synthase: cysK (CEW83_01675).

Reaction sequence 51
Step 1: L-Glutamate <=> gamma-L-Glutamyl-L-cysteine. ATP + L-Glutamate + L-Cysteine <=> ADP + Orthophosphate + gamma-L-Glutamyl-L-cysteine (R00894, EC 6.3.2.2). Catalysed by glutamate---cysteine ligase: CEW83_03030.
Step 2: gamma-L-Glutamyl-L-cysteine <=> Glutathione. ATP + gamma-L-Glutamyl-L-cysteine + Glycine <=> ADP + Orthophosphate + Glutathione (R00497, EC 6.3.2.3). Catalysed by glutathione synthase: CEW83_17130.

Reaction sequence 52
Step 1: Acetyl-CoA <=> Acetyl phosphate. Acetyl-CoA + Orthophosphate <=> CoA + Acetyl phosphate (R00230, EC 2.3.1.8). Catalysed by phosphate acetyltransferase: pta (CEW83_03350), CEW83_12440.
Step 2: Acetyl phosphate <=> Acetate. ATP + Acetate <=> ADP + Acetyl phosphate (R00315, EC 2.7.2.1). Catalysed by acetate kinase: CEW83_03290, CEW83_12445.

Reaction sequence 53
Step 1: L-Proline <=> (S)-1-Pyrroline-5-carboxylate. L-Proline + Quinone <=> (S)-1-Pyrroline-5-carboxylate + Hydroquinone (R01253, EC 1.5.5.2). Catalysed by RHH-type transcriptional regulator, proline utilization regulon repressor / proline dehydrogenase / delta 1-pyrroline-5-carboxylate dehydrogenase: putA (CEW83_17120).
Step 2: (S)-1-Pyrroline-5-carboxylate <=> L-Glutamate 5-semialdehyde. L-Glutamate 5-semialdehyde <=> (S)-1-Pyrroline-5-carboxylate + H2O (R03314). Non-enzymatic.
Step 3: L-Glutamate 5-semialdehyde <=> L-Glutamate. L-Glutamate 5-semialdehyde + NADP+ + H2O <=> L-Glutamate + NADPH + H+ (R13148, EC 1.2.1.88). Catalysed by RHH-type transcriptional regulator, proline utilization regulon repressor / proline dehydrogenase / delta 1-pyrroline-5-carboxylate dehydrogenase: putA.

Reaction sequence 54
Step 1: UDP-glucose <=> UDP-glucuronate. UDP-glucose + H2O + 2 NAD+ <=> UDP-glucuronate + 2 NADH + 2 H+ (R00286, EC 1.1.1.22). Catalysed by UDPglucose 6-dehydrogenase: CEW83_00580.
Step 2: UDP-glucuronate <=> UDP-D-galacturonate (R01385, EC 5.1.3.6). Catalysed by UDP-glucuronate 4-epimerase: CEW83_11585.

Reaction sequence 55 (genes listed for only part of it)
Step 1: Acetyl-CoA <=> Pyruvate. Reaction R01196 (nifJ), as in the alternative to steps 1-3 of reaction sequence 37. Alternatively: Reaction R10866 (nifJ), as in the alternative to steps 1-3 of reaction sequence 37.
Step 2: Pyruvate <=> Phosphoenolpyruvate. ATP + Pyruvate + H2O <=> AMP + Phosphoenolpyruvate + Orthophosphate (R00199, EC 2.7.9.2). Catalysed by pyruvate, water dikinase: CEW83_06330.
Step 3: Phosphoenolpyruvate <=> Oxaloacetate. Orthophosphate + Oxaloacetate <=> H2O + Phosphoenolpyruvate + CO2 (R00345, EC 4.1.1.31). Catalysed by phosphoenolpyruvate carboxylase: CEW83_19425.
- Alternative to steps 2-3: Pyruvate <=> Oxaloacetate. ATP + Pyruvate + HCO3- <=> ADP + Orthophosphate + Oxaloacetate (R00344, EC 6.4.1.1). Catalysed by pyruvate carboxylase: CEW83_08325.
Step 4: Oxaloacetate <=> (S)-Malate. Reaction R00342 (CEW83_01350), as in step 10 of reaction sequence 4.
Step 5: (S)-Malate <=> Fumarate. Reaction R01082 (CEW83_06565, CEW83_15570, fumC), as in step 9 of reaction sequence 4.
Step 6: Fumarate <=> Succinate. Reaction R02164 (CEW83_01370, sdhB, sdhC, sdhD, CEW83_11235, CEW83_15580, CEW83_11230, CEW83_15555, CEW83_11225, CEW83_15560, CEW83_11220), as in step 8 of reaction sequence 4.
Step 7: Succinate <=> Succinyl-CoA. Reaction R00405 (CEW83_10740, CEW83_10745), as in step 7 of reaction sequence 4.
Step 8: Succinyl-CoA <=> 2-Oxoglutarate. Reaction R01197. No gene is listed for this step.
Step 9: 2-Oxoglutarate <=> Isocitrate. Reaction R00267 (CEW83_09615, CEW83_09790), as in step 3 of reaction sequence 4.
Step 10: Isocitrate <=> cis-Aconitate. Reaction R01900 (acnB, acnA), as in step 2 of reaction sequence 4.
Step 11: cis-Aconitate <=> Citrate. Reaction R01325 (acnB, acnA), as in step 2 of reaction sequence 4.
Step 12: Citrate <=> (3S)-Citryl-CoA. Reaction R01322. No gene is listed for this step.
Step 13: (3S)-Citryl-CoA <=> Oxaloacetate + Acetyl-CoA. Reaction R00354. No gene is listed for this step.

Reaction sequence 56 (genes listed for only part of it)
Step 1: GTP <=> Formamidopyrimidine nucleoside triphosphate. Reaction R00428 (folE, CEW83_07030, CEW83_07850, CEW83_12995), as in step 1 of reaction sequence 17.
Step 2: Formamidopyrimidine nucleoside triphosphate <=> 2,5-Diaminopyrimidine nucleoside triphosphate. Reaction R05046 (folE, CEW83_07030, CEW83_07850, CEW83_12995), as in step 2 of reaction sequence 17.
Step 3: 2,5-Diaminopyrimidine nucleoside triphosphate <=> 2,5-Diamino-6-(5'-triphosphoryl-3',4'-trihydroxy-2'-oxopentyl)-amino-4-oxopyrimidine. Reaction R05048 (folE, CEW83_07030, CEW83_07850, CEW83_12995), as in step 3 of reaction sequence 17.
Step 4: 2,5-Diamino-6-(5'-triphosphoryl-3',4'-trihydroxy-2'-oxopentyl)-amino-4-oxopyrimidine <=> 7,8-Dihydroneopterin 3'-triphosphate. Reaction R04639 (folE, CEW83_07030, CEW83_07850, CEW83_12995), as in step 4 of reaction sequence 17.
Step 5: 7,8-Dihydroneopterin 3'-triphosphate <=> Dihydroneopterin phosphate. Reaction R04638. No gene is listed for this step.
Step 6: Dihydroneopterin phosphate <=> 7,8-Dihydroneopterin. Reaction R04621. No gene is listed for this step.
Step 7: 7,8-Dihydroneopterin <=> 6-(Hydroxymethyl)-7,8-dihydropterin. 7,8-Dihydroneopterin <=> Glycolaldehyde + 6-(Hydroxymethyl)-7,8-dihydropterin (R03504, EC 4.1.2.25). Catalysed by 7,8-dihydroneopterin aldolase/epimerase/oxygenase: folB (CEW83_16680), folB (CEW83_16750), CEW83_20260.
Step 8: 6-(Hydroxymethyl)-7,8-dihydropterin <=> 6-Hydroxymethyl-7,8-dihydropterin diphosphate. ATP + 6-(Hydroxymethyl)-7,8-dihydropterin <=> AMP + 6-Hydroxymethyl-7,8-dihydropterin diphosphate (R03503, EC 2.7.6.3). Catalysed by 2-amino-4-hydroxy-6-hydroxymethyldihydropteridine diphosphokinase: folK (CEW83_10240).
Step 9: From the product of step 7: 6-(Hydroxymethyl)-7,8-dihydropterin <=> Dihydropteroate. 6-(Hydroxymethyl)-7,8-dihydropterin + 4-Aminobenzoate <=> Dihydropteroate + H2O (R03066, EC 2.5.1.15). Catalysed by dihydropteroate synthase: folP (CEW83_00010).
Step 10: From the product of step 8: 6-Hydroxymethyl-7,8-dihydropterin diphosphate <=> Dihydropteroate. 6-Hydroxymethyl-7,8-dihydropterin diphosphate + 4-Aminobenzoate <=> Diphosphate + Dihydropteroate (R03067, EC 2.5.1.15). Catalysed by dihydropteroate synthase: folP.
Step 11: Dihydropteroate <=> Dihydrofolate. ATP + Dihydropteroate + L-Glutamate <=> ADP + Orthophosphate + Dihydrofolate (R02237, EC 6.3.2.12, 6.3.2.17). Catalysed by dihydrofolate synthase / folylpolyglutamate synthase: CEW83_00455.
Step 12: Dihydrofolate <=> Tetrahydrofolate. Tetrahydrofolate + NAD+ <=> Dihydrofolate + NADH + H+ (R00936, EC 1.5.1.3). Catalysed by dihydrofolate reductase: CEW83_19485. Alternatively: Tetrahydrofolate + NADP+ <=> Dihydrofolate + NADPH + H+ (R00939, EC 1.5.1.3). Catalysed by dihydrofolate reductase: CEW83_19485.

Reaction sequence 57 (genes listed for only part of it)
Step 1: Uroporphyrinogen III <=> Precorrin 2. 2 S-Adenosyl-L-methionine + Uroporphyrinogen III <=> 2 S-Adenosyl-L-homocysteine + Precorrin 2 (R03194, EC 2.1.1.107). Catalysed by uroporphyrin-III C-methyltransferase: cobA (CEW83_17900), cobA (CEW83_19150); uroporphyrin-III C-methyltransferase: CEW83_19445.
Step 2: Precorrin 2 <=> Sirohydrochlorin. Reaction R03947. No gene is listed for this step.
Step 3: Sirohydrochlorin <=> Cobalt-sirohydrochlorin. Sirohydrochlorin + Cobalt ion <=> Cobalt-sirohydrochlorin + 2 H+ (R05807, EC 4.99.1.3). Catalysed by sirohydrochlorin cobaltochelatase: CEW83_11685, CEW83_12090.
Step 4: Cobalt-sirohydrochlorin <=> Cobalt-factor III. Cobalt-sirohydrochlorin + S-Adenosyl-L-methionine <=> Cobalt-factor III + S-Adenosyl-L-homocysteine (R05808, EC 2.1.1.151). Catalysed by precorrin-2/cobalt-factor-2 C20-methyltransferase: cobI (CEW83_12110).
Step 5: Cobalt-factor III <=> Cobalt-precorrin 4. S-Adenosyl-L-methionine + Cobalt-factor III + Reduced acceptor <=> S-Adenosyl-L-homocysteine + Cobalt-precorrin 4 + Acceptor (R11580, EC 2.1.1.272). Catalysed by precorrin-3B C17-methyltransferase / cobalt-factor III methyltransferase: cobJ (CEW83_12125).
Step 6: Cobalt-precorrin 4 <=> Cobalt-precorrin 5A. Cobalt-precorrin 4 + S-Adenosyl-L-methionine <=> Cobalt-precorrin 5A + S-Adenosyl-L-homocysteine (R05810, EC 2.1.1.271). Catalysed by precorrin-4/cobalt-precorrin-4 C11-methyltransferase: cobM (CEW83_12085).
Step 7: Cobalt-precorrin 5A <=> Cobalt-precorrin 5B. Cobalt-precorrin 5A + H2O <=> Cobalt-precorrin 5B + Acetaldehyde (R07772, EC 3.7.1.12). Catalysed by cobalt-precorrin 5A hydrolase: CEW83_12115, CEW83_12120.
Step 8: Cobalt-precorrin 5B <=> Cobalt-precorrin 6. Cobalt-precorrin 5B + S-Adenosyl-L-methionine <=> Cobalt-precorrin 6 + S-Adenosyl-L-homocysteine (R07773, EC 2.1.1.195). Catalysed by cobalt-precorrin-5B (C1)-methyltransferase: CEW83_12100.
Step 9: Cobalt-precorrin 6 <=> Cobalt-dihydro-precorrin 6. Reaction R05812. No gene is listed for this step.
Step 10: Cobalt-dihydro-precorrin 6 <=> Cobalt-precorrin 7. Cobalt-dihydro-precorrin 6 + S-Adenosyl-L-methionine <=> Cobalt-precorrin 7 + S-Adenosyl-L-homocysteine + CO2 (R07774, EC 2.1.1.196). Catalysed by precorrin-6B C5,15-methyltransferase / cobalt-precorrin-6B C5,C15-methyltransferase: CEW83_12105.
Step 11: Cobalt-precorrin 7 <=> Cobalt-precorrin 8. Cobalt-precorrin 7 + S-Adenosyl-L-methionine <=> Cobalt-precorrin 8 + S-Adenosyl-L-homocysteine (R07775, EC 2.1.1.289). Catalysed by precorrin-6B C5,15-methyltransferase / cobalt-precorrin-6B C5,C15-methyltransferase: CEW83_12105.
Step 12: Cobalt-precorrin 8 <=> Cobyrinate (R05814, EC 5.4.99.60). Catalysed by precorrin-8X/cobalt-precorrin-8 methylmutase: CEW83_12095.
Step 13: Cobyrinate <=> Cob(II)yrinate a,c diamide. Cobyrinate + 2 L-Glutamine + 2 ATP + 2 H2O <=> Cob(II)yrinate a,c diamide + 2 L-Glutamate + 2 ADP + 2 Orthophosphate (R05815, EC 6.3.5.11). Catalysed by cobyrinic acid a,c-diamide synthase: CEW83_17905.

Reaction sequence 58 (genes listed for only part of it)
Step 1: UDP-N-acetyl-alpha-D-glucosamine <=> UDP-3-O-(3-hydroxytetradecanoyl)-N-acetylglucosamine. (3R)-3-Hydroxytetradecanoyl-[acyl-carrier protein] + UDP-N-acetyl-alpha-D-glucosamine <=> Acyl-carrier protein + UDP-3-O-(3-hydroxytetradecanoyl)-N-acetylglucosamine (R04567, EC 2.3.1.129). Catalysed by UDP-N-acetylglucosamine acyltransferase: CEW83_04725.
Step 2: UDP-3-O-(3-hydroxytetradecanoyl)-N-acetylglucosamine <=> UDP-3-O-(3-hydroxytetradecanoyl)-D-glucosamine. UDP-3-O-(3-hydroxytetradecanoyl)-N-acetylglucosamine + H2O <=> UDP-3-O-(3-hydroxytetradecanoyl)-D-glucosamine + Acetate (R04587, EC 3.5.1.108). Catalysed by UDP-3-O-[3-hydroxymyristoyl] N-acetylglucosamine deacetylase: CEW83_18450.
Step 3: UDP-3-O-(3-hydroxytetradecanoyl)-D-glucosamine <=> UDP-2,3-bis(3-hydroxytetradecanoyl)glucosamine. UDP-3-O-(3-hydroxytetradecanoyl)-D-glucosamine + (3R)-3-Hydroxytetradecanoyl-[acyl-carrier protein] <=> UDP-2,3-bis(3-hydroxytetradecanoyl)glucosamine + Acyl-carrier protein (R04550, EC 2.3.1.191). Catalysed by UDP-3-O-[3-hydroxymyristoyl] glucosamine N-acyltransferase: lpxD (CEW83_04735).
Step 4: UDP-2,3-bis(3-hydroxytetradecanoyl)glucosamine <=> Lipid X. UDP-2,3-bis(3-hydroxytetradecanoyl)glucosamine + H2O <=> UMP + Lipid X (R04549, EC 3.6.1.54). Catalysed by UDP-2,3-diacylglucosamine hydrolase: CEW83_00490.
Step 5: UDP-2,3-bis(3-hydroxytetradecanoyl)glucosamine + Lipid X <=> Lipid A disaccharide. UDP-2,3-bis(3-hydroxytetradecanoyl)glucosamine + Lipid X <=> UDP + Lipid A disaccharide (R04606, EC 2.4.1.182). Catalysed by lipid-A-disaccharide synthase: CEW83_04720.
Step 6: Lipid A disaccharide <=> 2,3,2'3'-Tetrakis(3-hydroxytetradecanoyl)-D-glucosaminyl-1,6-beta-D-glucosamine 1,4'-bisphosphate. ATP + Lipid A disaccharide <=> ADP + 2,3,2'3'-Tetrakis(3-hydroxytetradecanoyl)-D-glucosaminyl-1,6-beta-D-glucosamine 1,4'-bisphosphate (R04657, EC 2.7.1.130). Catalysed by tetraacyldisaccharide 4'-kinase: CEW83_08085.
Step 7: 2,3,2'3'-Tetrakis(3-hydroxytetradecanoyl)-D-glucosaminyl-1,6-beta-D-glucosamine 1,4'-bisphosphate <=> 3-Deoxy-D-manno-octulosonyl-lipid IV(A). 2,3,2'3'-Tetrakis(3-hydroxytetradecanoyl)-D-glucosaminyl-1,6-beta-D-glucosamine 1,4'-bisphosphate + CMP-3-deoxy-D-manno-octulosonate <=> 3-Deoxy-D-manno-octulosonyl-lipid IV(A) + CMP (R04658, EC 2.4.99.12). Catalysed by 3-deoxy-D-manno-octulosonic-acid transferase: CEW83_11590.
Step 8: 3-Deoxy-D-manno-octulosonyl-lipid IV(A) <=> KDO2-lipid IVA. 3-Deoxy-D-manno-octulosonyl-lipid IV(A) + CMP-3-deoxy-D-manno-octulosonate <=> KDO2-lipid IVA + CMP (R05074, EC 2.4.99.13). Catalysed by 3-deoxy-D-manno-octulosonic-acid transferase: CEW83_11590.
Step 9: KDO2-lipid IVA <=> Lauroyl-KDO2-lipid IV(A). Dodecanoyl-[acyl-carrier protein] + KDO2-lipid IVA <=> Lauroyl-KDO2-lipid IV(A) + Acyl-carrier protein (R05146, EC 2.3.1.241). Catalysed by Kdo2-lipid IVA lauroyltransferase/acyltransferase: CEW83_19740, CEW83_19745.
Step 10: Lauroyl-KDO2-lipid IV(A) <=> KDO2-lipid A. Reaction R05075. No gene is listed for this step.

Reaction sequence 59 (genes listed for only part of it)
Step 1: GTP <=> 2,5-Diamino-6-(5-phospho-D-ribosylamino)pyrimidin-4(3H)-one. GTP + 4 H2O <=> Formate + 2,5-Diamino-6-(5-phospho-D-ribosylamino)pyrimidin-4(3H)-one + 2 Orthophosphate (R00425, EC 3.5.4.25). Catalysed by GTP cyclohydrolase II: ribA (CEW83_07375); 3,4-dihydroxy 2-butanone 4-phosphate synthase / GTP cyclohydrolase II: ribB (CEW83_16150).
Step 2: 2,5-Diamino-6-(5-phospho-D-ribosylamino)pyrimidin-4(3H)-one <=> 5-Amino-6-(5'-phosphoribosylamino)uracil. 2,5-Diamino-6-(5-phospho-D-ribosylamino)pyrimidin-4(3H)-one + H2O <=> 5-Amino-6-(5'-phosphoribosylamino)uracil + Ammonia (R03459, EC 3.5.4.26). Catalysed by diaminohydroxyphosphoribosylaminopyrimidine deaminase / 5-amino-6-(5-phosphoribosylamino)uracil reductase: CEW83_07520, ribD (CEW83_20775).
Step 3: 5-Amino-6-(5'-phosphoribosylamino)uracil <=> 5-Amino-6-(5'-phospho-D-ribitylamino)uracil. 5-Amino-6-(5'-phospho-D-ribitylamino)uracil + NADP+ <=> 5-Amino-6-(5'-phosphoribosylamino)uracil + NADPH + H+ (R03458, EC 1.1.1.193). Catalysed by diaminohydroxyphosphoribosylaminopyrimidine deaminase / 5-amino-6-(5-phosphoribosylamino)uracil reductase: CEW83_07520, ribD.
Step 4: 5-Amino-6-(5'-phospho-D-ribitylamino)uracil <=> 5-Amino-6-(1-D-ribitylamino)uracil. Reaction R07280. No gene is listed for this step.
Step 5: New starting compound: D-Ribulose 5-phosphate <=> L-3,4-Dihydroxybutan-2-one 4-phosphate. D-Ribulose 5-phosphate <=> L-3,4-Dihydroxybutan-2-one 4-phosphate + Formate (R07281, EC 4.1.99.12). Catalysed by 3,4-dihydroxy 2-butanone 4-phosphate synthase / GTP cyclohydrolase II: ribB.
Step 6: 5-Amino-6-(1-D-ribitylamino)uracil + L-3,4-Dihydroxybutan-2-one 4-phosphate <=> 6,7-Dimethyl-8-(D-ribityl)lumazine. 5-Amino-6-(1-D-ribitylamino)uracil + L-3,4-Dihydroxybutan-2-one 4-phosphate <=> 6,7-Dimethyl-8-(D-ribityl)lumazine + 2 H2O + Orthophosphate (R04457, EC 2.5.1.78). Catalysed by 6,7-dimethyl-8-ribityllumazine synthase: CEW83_16145.
Step 7: 6,7-Dimethyl-8-(D-ribityl)lumazine <=> Riboflavin. 2 6,7-Dimethyl-8-(D-ribityl)lumazine <=> Riboflavin + 5-Amino-6-(1-D-ribitylamino)uracil (R00066, EC 2.5.1.9). Catalysed by riboflavin synthase: CEW83_16155.
Step 8: Riboflavin <=> FMN. ATP + Riboflavin <=> ADP + FMN (R00549, EC 2.7.1.26). Catalysed by riboflavin kinase / FMN adenylyltransferase: ribF (CEW83_07805).
Step 9: FMN <=> FAD. ATP + FMN <=> Diphosphate + FAD (R00161, EC 2.7.7.2). Catalysed by riboflavin kinase / FMN adenylyltransferase: ribF.

Reaction sequence 60
Step 1: ADP <=> dADP. dADP + Thioredoxin disulfide + H2O <=> Thioredoxin + ADP (R02017, EC 1.17.4.1). Catalysed by ribonucleoside-diphosphate reductase alpha chain: CEW83_06175.
Step 2: dADP <=> dATP. ATP + dADP <=> ADP + dATP (R01137, EC 2.7.4.6). Catalysed by nucleoside-diphosphate kinase: CEW83_19030.
Step 3: New starting compound: GDP <=> dGDP. dGDP + Thioredoxin disulfide + H2O <=> GDP + Thioredoxin (R02019, EC 1.17.4.1). Catalysed by ribonucleoside-diphosphate reductase alpha chain: CEW83_06175.
Step 4: dGDP <=> dGTP. ATP + dGDP <=> ADP + dGTP (R01857, EC 2.7.4.6). Catalysed by nucleoside-diphosphate kinase: CEW83_19030.
Step 5: New starting compound: CDP <=> dCDP. dCDP + Thioredoxin disulfide + H2O <=> Thioredoxin + CDP (R02024, EC 1.17.4.1). Catalysed by ribonucleoside-diphosphate reductase alpha chain: CEW83_06175.
Step 6: dCDP <=> dCTP. ATP + dCDP <=> ADP + dCTP (R02326, EC 2.7.4.6). Catalysed by nucleoside-diphosphate kinase: CEW83_19030.
Step 7: New starting compound: UDP <=> dUDP. dUDP + Thioredoxin disulfide + H2O <=> Thioredoxin + UDP (R02018, EC 1.17.4.1). Catalysed by ribonucleoside-diphosphate reductase alpha chain: CEW83_06175.
Step 8: dUDP <=> dUTP. ATP + dUDP <=> ADP + dUTP (R02331, EC 2.7.4.6). Catalysed by nucleoside-diphosphate kinase: CEW83_19030.

Reaction sequence 61 (genes listed for only part of it)
Step 1: D-Glyceraldehyde 3-phosphate + Pyruvate <=> 1-Deoxy-D-xylulose 5-phosphate. Pyruvate + D-Glyceraldehyde 3-phosphate <=> 1-Deoxy-D-xylulose 5-phosphate + CO2 (R05636, EC 2.2.1.7). Catalysed by 1-deoxy-D-xylulose-5-phosphate synthase: CEW83_07845.
Step 2: 1-Deoxy-D-xylulose 5-phosphate <=> 2-C-Methyl-D-erythritol 4-phosphate. 2-C-Methyl-D-erythritol 4-phosphate + NADP+ <=> 1-Deoxy-D-xylulose 5-phosphate + NADPH + H+ (R05688, EC 1.1.1.267). Catalysed by 1-deoxy-D-xylulose-5-phosphate reductoisomerase: CEW83_04755.
Step 3: 2-C-Methyl-D-erythritol 4-phosphate <=> 4-(Cytidine 5'-diphospho)-2-C-methyl-D-erythritol. 2-C-Methyl-D-erythritol 4-phosphate + CTP <=> 4-(Cytidine 5'-diphospho)-2-C-methyl-D-erythritol + Diphosphate (R05633, EC 2.7.7.60). Catalysed by 2-C-methyl-D-erythritol 4-phosphate cytidylyltransferase: CEW83_04590.
Step 4: 4-(Cytidine 5'-diphospho)-2-C-methyl-D-erythritol <=> 2-Phospho-4-(cytidine 5'-diphospho)-2-C-methyl-D-erythritol. 4-(Cytidine 5'-diphospho)-2-C-methyl-D-erythritol + ATP <=> 2-Phospho-4-(cytidine 5'-diphospho)-2-C-methyl-D-erythritol + ADP (R05634, EC 2.7.1.148). Catalysed by 4-diphosphocytidyl-2-C-methyl-D-erythritol kinase: CEW83_11165.
Step 5: 2-Phospho-4-(cytidine 5'-diphospho)-2-C-methyl-D-erythritol <=> 2-C-Methyl-D-erythritol 2,4-cyclodiphosphate. 2-Phospho-4-(cytidine 5'-diphospho)-2-C-methyl-D-erythritol <=> 2-C-Methyl-D-erythritol 2,4-cyclodiphosphate + CMP (R05637, EC 4.6.1.12). Catalysed by 2-C-methyl-D-erythritol 2,4-cyclodiphosphate synthase: CEW83_04585.
Step 6: 2-C-Methyl-D-erythritol 2,4-cyclodiphosphate <=> 1-Hydroxy-2-methyl-2-butenyl 4-diphosphate. 2-C-Methyl-D-erythritol 2,4-cyclodiphosphate + 2 Reduced ferredoxin <=> 1-Hydroxy-2-methyl-2-butenyl 4-diphosphate + H2O + 2 Oxidized ferredoxin (R08689, EC 1.17.7.1). Catalysed by (E)-4-hydroxy-3-methylbut-2-enyl-diphosphate synthase: CEW83_19050. Alternatively: 1-Hydroxy-2-methyl-2-butenyl 4-diphosphate + H2O + Oxidized flavodoxin <=> 2-C-Methyl-D-erythritol 2,4-cyclodiphosphate + Reduced flavodoxin (R10859, EC 1.17.7.3). Catalysed by (E)-4-hydroxy-3-methylbut-2-enyl-diphosphate synthase: CEW83_19050.
Step 7: 1-Hydroxy-2-methyl-2-butenyl 4-diphosphate <=> Isopentenyl diphosphate. 1-Hydroxy-2-methyl-2-butenyl 4-diphosphate + 2 Reduced ferredoxin + 2 H+ <=> Isopentenyl diphosphate + 2 Oxidized ferredoxin + H2O (R05884, EC 1.17.7.4). Catalysed by 4-hydroxy-3-methylbut-2-en-1-yl diphosphate reductase: CEW83_07825.
Step 8: Isopentenyl diphosphate <=> Dimethylallyl diphosphate. Reaction R01123. No gene is listed for this step.

Reaction sequence 62 (genes listed for only part of it)
Step 1: Uroporphyrinogen III <=> Precorrin 2. Reaction R03194 (cobA, CEW83_19445), as in step 1 of reaction sequence 57.
Step 2: Precorrin 2 <=> Precorrin 3A. S-Adenosyl-L-methionine + Precorrin 2 <=> S-Adenosyl-L-homocysteine + Precorrin 3A + H+ (R03948, EC 2.1.1.130). Catalysed by precorrin-2/cobalt-factor-2 C20-methyltransferase: cobI.
Step 3: Precorrin 3A <=> Precorrin 3B. Reaction R05217. No gene is listed for this step.

The pathway described above: Metabolic pathways - Parazoarcus communis
KEGG pathway acom01100
